Transport in Ehrlichia chaffeensis str. Osceola
Subsystem of 1249654.3 (emmamglass/PATHGENN), a genome-scale metabolic model of Ehrlichia chaffeensis str. Osceola. It holds 46 reactions.
The model file names no subsystems; reactions are grouped by the subsystem or pathway that their identifiers have in BiGG, VMH, KEGG or MetaCyc, so a group may be only a fragment of its pathway.

1. Tetrathionate Reductase
   methymenaquinol 7 [extracellular] + Tetrathionate [extracellular] <=> methylmenaquinone 7 [cytosol] + 2 H2S2O3 [cytosol]

2. Nitrite Reductase, EC 1.7.2.2
   H+ [extracellular] + Nitrite [extracellular] + 3 methymenaquinol 7 [extracellular] <=> 2 H2O [cytosol] + NH3 [cytosol] + 3 methylmenaquinone 7 [cytosol]

3. Trans-Rxnavi-26458.Ce.Brachyexp.Inosine_Inosine
   Inosine [extracellular] <=> Inosine [cytosol]

4. Oxaloacetate Decarboxylase (na pump)
   Oxaloacetate [extracellular] + H+ [extracellular] + 2 Na+ [extracellular] <=> 2 Na+ [cytosol] + CO2 [cytosol] + Pyruvate [cytosol]

5. Nitrogen exchange, diffusion
   N2 [extracellular] <=> N2 [cytosol]

6. Cotransport of L-methionine and H+
   2 L-Methionine [extracellular] + 2 H+ [extracellular] <=> 2 L-Methionine [cytosol] + 2 H+ [cytosol]

7. gluconate permease
   GLCN [extracellular] + PQQH2 [extracellular] <=> Pyrroloquinoline-quinone [cytosol] + GLCN [cytosol] + 2 H+ [cytosol]

8. transport of gluconate [extraorganism-cytosol](passive)
   GLCN [extracellular] <=> GLCN [cytosol]

9. Light_rxn_1
   2 NADPH [cytosol] + O2 [cytosol] + 14 H+ [cytosol] => 2 H2O [extracellular] + 2 NADP [cytosol] + 12 H+ [extracellular]

10. Folate Transport (Plasma Membrane)
   Folate [extracellular] <=> Folate [cytosol]

11. calcium (Ca+2) transport via diffusion (extracellular to periplasm)
   Ca2+ [extracellular] <=> Ca2+ [cytosol]

12. Fructose transport via PEP:Pyr PTS (f6p generating)
   D-Fructose [extracellular] + Phosphoenolpyruvate [cytosol] => Pyruvate [cytosol] + D-fructose-6-phosphate [cytosol]

13. L-proline transport via diffusion (extracellular to periplasm)
   L-Proline [extracellular] <=> L-Proline [cytosol]

14. Cotransport of L-phenylalanine and H+
   2 L-Phenylalanine [extracellular] + 2 H+ [extracellular] <=> 2 L-Phenylalanine [cytosol] + 2 H+ [cytosol]

15. Riboflavin permease
   Riboflavin [extracellular] <=> Riboflavin [cytosol]

16. Oxalate transport via proton symport
   Oxalate [extracellular] + 2 H+ [extracellular] <=> Oxalate [cytosol] + 2 H+ [cytosol]

17. magnesium transport in/out via permease (no H+), EC 1.A.35.-.-
   Mg [extracellular] <=> Mg [cytosol]

18. Vitamin B6 Transport (Plasma Membrane)
   Pyridoxol [extracellular] <=> Pyridoxol [cytosol]

19. Tetrathionate transport in via proton symport
   Tetrathionate [extracellular] + H+ [extracellular] <=> Tetrathionate [cytosol] + H+ [cytosol]

20. Pantothenate transport via diffusion (extracellular to periplasm)
   PAN [extracellular] <=> PAN [cytosol]

21. Light_rxn_2
   3 ADP [cytosol] + 3 Phosphate [extracellular] + 14 H+ [extracellular] <=> 3 H2O [cytosol] + 3 ATP [cytosol] + 11 H+ [cytosol]

22. ATP phosphohydrolase (polar-amino-acid-importing), EC 3.6.3.21
   L-Tyrosine [extracellular] + H2O [extracellular] + ATP [cytosol] => ADP [cytosol] + Phosphate [cytosol] + H+ [cytosol] + L-Tyrosine [cytosol]

23. 3-Oxalomalate transport via proton symport
   3-Oxalomalate [extracellular] + 3 H+ [extracellular] <=> 3-Oxalomalate [cytosol] + 3 H+ [cytosol]

24. Rxnbwi-115367.Ce
   Co2+ [extracellular] + H2O [extracellular] + ATP [cytosol] <=> ADP [cytosol] + Phosphate [cytosol] + H+ [cytosol] + Co2+ [cytosol]

25. TRANS-RXN-227.cm
   Citrulline [extracellular] <=> Citrulline [cytosol]

26. Cotransport of L-cysteine and H+
   2 H+ [extracellular] + 2 L-Cysteine [extracellular] <=> 2 H+ [cytosol] + 2 L-Cysteine [cytosol]

27. Thiamine transport via diffusion (extracellular to periplasm)
   Thiamin [extracellular] <=> Thiamin [cytosol]

28. deoxycytidine transport via diffusion (extracellular to periplasm)
   Deoxycytidine [extracellular] <=> Deoxycytidine [cytosol]

29. JM_Cre_733
   Oxaloacetate [extracellular] + H+ [extracellular] + Citrate [extracellular] <=> Oxaloacetate [cytosol] + H+ [cytosol] + Citrate [cytosol]

30. tryptophan uptake
   L-Tryptophan [extracellular] <=> L-Tryptophan [cytosol]

31. Chloride/Proton Antiport
   2 Cl- [extracellular] + H+ [extracellular] <=> H+ [cytosol] + 2 Cl- [cytosol]

32. Trans-Rxnbwi-115362.Ce.Maizeexp.Val_Val
   L-Valine [extracellular] <=> L-Valine [cytosol]

33. Cotransport of L-histidine and H+
   2 H+ [extracellular] + 2 L-Histidine [extracellular] <=> 2 H+ [cytosol] + 2 L-Histidine [cytosol]

34. L-threonine transport via diffusion (extracellular to periplasm)
   L-Threonine [extracellular] <=> L-Threonine [cytosol]

35. Cotransport of L-alanine and H+
   2 L-Alanine [extracellular] + 2 H+ [extracellular] <=> 2 L-Alanine [cytosol] + 2 H+ [cytosol]

36. Cotransport of L-leucine and H+
   2 H+ [extracellular] + 2 L-Leucine [extracellular] <=> 2 H+ [cytosol] + 2 L-Leucine [cytosol]

37. TRANS-RXN0-240.cp
   BIOT [extracellular] <=> BIOT [cytosol]

38. manganese transport in via permease (no H+)
   Mn2+ [extracellular] <=> Mn2+ [cytosol]

39. Trans-Rxnbwi-115637.Ce.Maizeexp.Ile_Ile
   H+ [extracellular] + L-Isoleucine [extracellular] <=> H+ [cytosol] + L-Isoleucine [cytosol]

40. D-Glucose Transport Via Pep:Pyr Pts
   D-Glucose [extracellular] + Phosphoenolpyruvate [cytosol] => Pyruvate [cytosol] + D-glucose-6-phosphate [cytosol]

41. Trans-Rxnbwi-115637.Ce.Maizeexp.Asn_Asn
   H+ [extracellular] + L-Asparagine [extracellular] <=> H+ [cytosol] + L-Asparagine [cytosol]

42. Cotransport of L-glycine and H+
   2 Glycine [extracellular] + 2 H+ [extracellular] <=> 2 Glycine [cytosol] + 2 H+ [cytosol]

43. aspartate-glutamate peroxisomal shuttle
   L-Glutamate [extracellular] + L-Aspartate [extracellular] <=> L-Glutamate [cytosol] + L-Aspartate [cytosol]

44. Cotransport of L-serine and H+
   2 L-Serine [extracellular] + 2 H+ [extracellular] <=> 2 L-Serine [cytosol] + 2 H+ [cytosol]

45. L-Lysine Transport Out Via Proton Antiport Reversible
   L-Lysine [extracellular] + H+ [extracellular] <=> L-Lysine [cytosol] + H+ [cytosol]

46. sodium independent glutamine/arginine exchange
   L-Arginine [extracellular] + L-Glutamine [extracellular] <=> L-Arginine [cytosol] + L-Glutamine [cytosol]